plasmalogen biosynthesis I (aerobic) in an organism or community that the file does not name
Subsystem of L_lactis_3A (DriesClose/Validation-PaRMMoSaHN), a genome-scale metabolic model of an organism or community that the file does not name. It holds 24 reactions and 3 genes.

reaction | equation | compartment | EC | gene rule | PMID
rxn00751_c0: ATP:choline phosphotransferase | ATP + Choline => H+ + ADP + Phosphocholine | cytosol | 2.7.1.32 | EABAIN_04065 | -
rxn01380_c0: CTP:choline-phosphate cytidylyltransferase | CTP + Phosphocholine <=> PPi + CDPcholine | cytosol | 2.7.7.15 | - | -
rxn05971_c0: CDP-choline:1,2-diacyl-sn-glycerol cholinephosphotransferase | CDPcholine + 1,2-Diacyl-sn-glycerol => H+ + CMP + Lecithin | cytosol | 2.7.8.2, 2.7.8.16 | EABAIN_09780 | -
rxn06652_c0: CDP-choline:1-alkyl-2-acetylglycerol cholinephosphotransferase | CDPcholine + 1-Alkyl-2-acetyl-sn-glycerol <=> H+ + CMP + 2-Acetyl-1-alkyl-sn-glycero-3-phosphocholine | cytosol | 2.7.8.2, 2.7.8.16 | EABAIN_09780 | -
rxn07266_c0: rxn07266 | CDPcholine + 1-Alkyl-2-acylglycerol <=> H+ + CMP + 1-Radyl-2-acyl-sn-glycero-3-phosphocholine | cytosol | 2.7.8.2, 2.7.8.16 | EABAIN_09780 | -
rxn01885_c0: CTP:choline-phosphate cytidylyltransferase | CTP + 2-Trimethylaminoethylphosphonate <=> PPi + CMP-2-trimethylaminoethylphosphonate | cytosol | 2.7.7.15 | - | -
rxn06812_c0: CMP-N-trimethyl-2-aminoethylphosphonate:1,2-diacylglycerol cholinephosphotransferase | CMP-2-trimethylaminoethylphosphonate + 1,2-Diacyl-sn-glycerol <=> H+ + CMP + Diacylglyceryl-2-trimethylaminoethylphosphonate | cytosol | 2.7.8.2, 2.7.8.16 | EABAIN_09780 | -
rxn06141_c0: Acyl-CoA:2-acyl-sn-glycerol-3-phosphate O-acyltransferase | Acyl-CoA + 2-Acyl-sn-glycerol 3-phosphate => H+ + CoA + 1,2-diacyl-sn-glycerol 3-phosphate | cytosol | 2.3.1.51 | EABAIN_00450 | -
rxn08083_c0: 1-tetradecanoyl-sn-glycerol 3-phosphate O-acyltransferase (n-C12:0) | H+ + Dodecanoyl-ACP + 1-dodecanoyl-sn-glycerol 3-phosphate => ACP + 1,2-didodecanoyl-sn-glycerol 3-phosphate | cytosol | 2.3.1.51 | EABAIN_00450 | -
rxn08084_c0: 1-tetradecanoyl-sn-glycerol 3-phosphate O-acyltransferase (n-C14:0) | H+ + Myristoyl-ACP + 1-tetradecanoyl-sn-glycerol 3-phosphate <=> ACP + 1,2-ditetradecanoyl-sn-glycerol 3-phosphate | cytosol | 2.3.1.51 | EABAIN_00450 | -
rxn08085_c0: 1-tetradec-7-enoyl-sn-glycerol 3-phosphate O-acyltransferase (n-C14:1) | Tetradecenoyl-ACP + 1-tetradec-7-enoyl-sn-glycerol 3-phosphate => ACP + 1,2-ditetradec-7-enoyl-sn-glycerol 3-phosphate | cytosol | 2.3.1.51 | EABAIN_00450 | -
rxn08086_c0: 1-hexadecanoyl-sn-glycerol 3-phosphate O-acyltransferase (n-C16:0) | Palmitoyl-ACP + 1-hexadecanoyl-sn-glycerol 3-phosphate => ACP + 1,2-dihexadecanoyl-sn-glycerol 3-phosphate | cytosol | 2.3.1.51 | EABAIN_00450 | -
rxn08087_c0: 1-hexadec-7-enoyl-sn-glycerol 3-phosphate O-acyltransferase (n-C16:1) | Hexadecenoyl-ACP + 1-hexadec-9-enoyl-sn-glycerol 3-phosphate => ACP + 1,2-dihexadec-9-enoyl-sn-glycerol 3-phosphate | cytosol | 2.3.1.51 | EABAIN_00450 | -
rxn08088_c0: 1-octadecanoyl-sn-glycerol 3-phosphate O-acyltransferase (n-C18:0) | H+ + Octadecanoyl-ACP + 1-octadecanoyl-sn-glycerol 3-phosphate => ACP + 1,2-dioctadecanoyl-sn-glycerol 3-phosphate | cytosol | 2.3.1.51 | EABAIN_00450 | -
rxn08089_c0: 1-octadec-7-enoyl-sn-glycerol 3-phosphate O-acyltransferase (n-C18:1) | Octadecenoyl-ACP + 1-octadec-11-enoyl-sn-glycerol 3-phosphate => ACP + 1,2-dioctadec-11-enoyl-sn-glycerol 3-phosphate | cytosol | 2.3.1.51 | EABAIN_00450 | -
rxn10211_c0: palmitoyl-1-acylglycerol-3-phosphate O-acyltransferase | Palmitoyl-CoA + 1-hexadecanoyl-sn-glycerol 3-phosphate => CoA + 1,2-dihexadecanoyl-sn-glycerol 3-phosphate | cytosol | 2.3.1.51 | EABAIN_00450 | -
rxn10212_c0: myristoyl-1-acylglycerol-3-phosphate O-acyltransferase | H+ + Myristoyl-CoA + 1-tetradecanoyl-sn-glycerol 3-phosphate => CoA + 1,2-ditetradecanoyl-sn-glycerol 3-phosphate | cytosol | 2.3.1.51 | EABAIN_00450 | -
rxn10213_c0: stearoyl-1-acylglycerol-3-phosphate O-acyltransferase | H+ + strcoa + 1-octadecanoyl-sn-glycerol 3-phosphate => CoA + 1,2-dioctadecanoyl-sn-glycerol 3-phosphate | cytosol | 2.3.1.51 | EABAIN_00450 | -
rxn10214_c0: isoheptadecanoyl-1-acylglycerol-3-phosphate O-acyltransferase | fa11coa + 1-isoheptadecanoyl-sn-glycerol 3-phosphate => H+ + CoA + 1,2-diisoheptadecanoyl-sn-glycerol 3-phosphate | cytosol | 2.3.1.51 | EABAIN_00450 | -
rxn10215_c0: anteisoheptadecanoyl-1-acylglycerol-3-phosphate O-acyltransferase | fa12coa + 1-anteisoheptadecanoyl-sn-glycerol 3-phosphate => H+ + CoA + 1,2-dianteisoheptadecanoyl-sn-glycerol 3-phosphate | cytosol | 2.3.1.51 | EABAIN_00450 | -
rxn10216_c0: isotetradecanoyl-1-acylglycerol-3-phosphate O-acyltransferase | fa1coa + 1-isotetradecanoyl-sn-glycerol 3-phosphate => H+ + CoA + 1,2-diisotetradecanoyl-sn-glycerol 3-phosphate | cytosol | 2.3.1.51 | EABAIN_00450 | -
rxn10217_c0: isopentadecanoyl-1-acylglycerol-3-phosphate O-acyltransferase | fa3coa + 1-isopentadecanoyl-sn-glycerol 3-phosphate => H+ + CoA + 1,2-diisopentadecanoyl-sn-glycerol 3-phosphate | cytosol | 2.3.1.51 | EABAIN_00450 | -
rxn10218_c0: anteisopentadecanoyl-1-acylglycerol-3-phosphate O-acyltransferase | fa4coa + 1-anteisopentadecanoyl-sn-glycerol 3-phosphate => H+ + CoA + 1,2-dianteisopentadecanoyl-sn-glycerol 3-phosphate | cytosol | 2.3.1.51 | EABAIN_00450 | -
rxn10219_c0: isohexadecanoyl-1-acylglycerol-3-phosphate O-acyltransferase | fa6coa + 1-isohexadecanoyl-sn-glycerol 3-phosphate => H+ + CoA + 1,2-diisohexadecanoyl-sn-glycerol 3-phosphate | cytosol | 2.3.1.51 | EABAIN_00450 | -